Other types of O-glycan biosynthesis - Paenarthrobacter sp. YJN-D
KEGG pathway payn00514
Organism: Paenarthrobacter sp. YJN-D (Prokaryotes > Bacteria > Actinomycetota > Paenarthrobacter)
The steps and any description are KEGG's general ones. This genome's genes are matched to them by orthology.
Only part of this genome's gene assignments is listed here.
Class: Metabolism > Glycan biosynthesis and metabolism

O-linked glycosylation is the attachment of monosaccharides to the hydroxyl groups of amino acids, mostly serine and threonine, and is found in eukaryotes, archaea and bacteria. O-glycans exhibit diverse types of modifications where the innermost monosaccharide is N-acetylgalactosamine (map00512), mannose in mammals (map00515), and others (this map) including N-acetylglucosamine, fucose, glucose, galactose, mannose in yeast and arabinose in plants.

Reactions:
  Dolichyl phosphate D-mannose + [Protein]-L-serine <=> Dolichyl phosphate + G13027 (R07620, EC 2.4.1.109). Catalysed by dolichyl-phosphate-mannose-protein mannosyltransferase: HMI60_10485.
